Cardiolipin Biosynthesis CL(i-15:0/a-17:0/18:0/24:0) (SMP0422230)

Organism: Mus musculus
Category: Metabolite Pathway / Metabolic

Description
Cardiolipin (CL) is an important component of the inner mitochondrial membrane where it constitutes about 20% of the total lipid composition. It is essential for the optimal function of numerous enzymes that are involved in mitochondrial energy metabolism (Wikipedia). Cardiolipin biosynthesis occurs mainly in the mitochondria, but there also exists an alternative synthesis route for CDP-diacylglycerol that takes place in the endoplasmic reticulum. This second route may supplement this pathway. All membrane-localized enzymes are coloured dark green in the image. First, dihydroxyacetone phosphate (or glycerone phosphate) from glycolysis is used by the cytosolic enzyme glycerol-3-phosphate dehydrogenase [NAD(+)] to synthesize sn-glycerol 3-phosphate. Second, the mitochondrial outer membrane enzyme glycerol-3-phosphate acyltransferase esterifies an acyl-group to the sn-1 position of sn-glycerol 3-phosphate to form 1-acyl-sn-glycerol 3-phosphate (lysophosphatidic acid or LPA). Third, the enzyme 1-acyl-sn-glycerol-3-phosphate acyltransferase converts LPA into phosphatidic acid (PA or 1,2-diacyl-sn-glycerol 3-phosphate) by esterifying an acyl-group to the sn-2 position of the glycerol backbone. PA is then transferred to the inner mitochondrial membrane to continue cardiolipin synthesis. Fourth, magnesium-dependent phosphatidate cytidylyltransferase catalyzes the conversion of PA into CDP-diacylglycerol. Fifth, CDP-diacylglycerol--glycerol-3-phosphate 3-phosphatidyltransferase synthesizes phosphatidylglycerophosphate (PGP). Sixth, phosphatidylglycerophosphatase and protein-tyrosine phosphatase dephosphorylates PGP to form phosphatidylglycerol (PG). Last, cardiolipin synthase catalyzes the synthesis of cardiolipin by transferring a phosphatidyl group from a second CDP-diacylglycerol to PG. It requires a divalent metal cation cofactor.

Proteins
Glycerol-3-phosphate dehydrogenase [NAD(+)], cytoplasmic (Gpd1, P13707); Glycerol-3-phosphate dehydrogenase [NAD(+)], cytoplasmic (Gpd1, Q5DTS5); 1-Acyl-sn-glycerol-3-phosphate acyltransferase epsilon (Agpat5, Q9D1E8); 1-acyl-sn-glycerol-3-phosphate acyltransferase epsilon (Agpat5, Q8CGN6); Phosphatidate cytidylyltransferase 2 (Cds2, Q99L43); Phosphatidate cytidylyltransferase 2 (Cds2, Q6NSU1); CDP-diacylglycerol--glycerol-3-phosphate 3-phosphatidyltransferase, mitochondrial (Pgs1, Q8BHF7); CDP-diacylglycerol--glycerol-3-phosphate 3-phosphatidyltransferase, mitochondrial (Pgs1, Q8R4R7); Phosphatidylglycerophosphatase and protein-tyrosine phosphatase 1 (Ptpmt1, Q66GT5); Phosphatidylglycerophosphatase and protein-tyrosine phosphatase 1 (Ptpmt1, Q9D622); Glycerol-3-phosphate acyltransferase; Cardiolipin synthase

Genes in the diagram
Gpam, Crls1

Metabolites
Anteisoheptadecanoyl-CoA; CDP-DG(18:0/24:0); CDP-DG(i-15:0/a-17:0); Coenzyme A; Cytidine monophosphate; Cytidine triphosphate; Dihydroxyacetone phosphate; Glycerol 3-phosphate; Hydrogen Ion; Isopentadecanoyl-CoA; LysoPA(i-15:0/0:0); NAD; NADH; PG(16:0/16:0); Phosphate; Pyrophosphate; Water

Reactions among these elements
1. Dihydroxyacetone phosphate + NADH => Glycerol 3-phosphate + NAD; catalysed by Glycerol-3-phosphate dehydrogenase [NAD(+)], cytoplasmic (Gpd1)
2. Isopentadecanoyl-CoA + Glycerol 3-phosphate => Coenzyme A + LysoPA(i-15:0/0:0); catalysed by Glycerol-3-phosphate acyltransferase

References
PMID 3027100, PMID 3755721, PMID 3015943, PMID 1721057, PMID 16682971, PMID 16141072